Pathway: Alanine, aspartate and glutamate metabolism - Bifidobacterium catenulatum DSM 16992 = JCM 1194 = LMG 11043
KEGG pathway bcat00250
Organism: Bifidobacterium catenulatum DSM 16992 = JCM 1194 = LMG 11043 (Prokaryotes > Bacteria > Actinomycetota > Bifidobacterium)
Genes are placed on KEGG's reference pathway by orthology. The organism may not use every step.
Class: Metabolism > Amino acid metabolism

[Reactions]
L-Glutamate <=> Ammonia + 2-Oxoglutarate. L-Glutamate + NADP+ + H2O <=> 2-Oxoglutarate + Ammonia + NADPH + H+ (R00248, EC 1.4.1.13, 1.4.1.4). Catalysed by glutamate dehydrogenase (NADP+): BBCT_0008; glutamate synthase (NADPH) large chain: BBCT_0796; glutamate synthase (NADPH) small chain: BBCT_0797.
L-Glutamine + 2-Oxoglutarate => L-Glutamate. 2 L-Glutamate + NADP+ <=> L-Glutamine + 2-Oxoglutarate + NADPH + H+ (R00114, EC 1.4.1.13). Catalysed by glutamate synthase (NADPH) large chain: BBCT_0796; glutamate synthase (NADPH) small chain: BBCT_0797.
L-Glutamate => L-Glutamine. ATP + L-Glutamate + Ammonia <=> ADP + Orthophosphate + L-Glutamine (R00253, EC 6.3.1.2). Catalysed by glutamine synthetase: BBCT_1052, BBCT_1228.
L-Glutamine => Ammonia + L-Glutamate. L-Glutamine + H2O <=> L-Glutamate + Ammonia (R00256, EC 6.3.5.5). Catalysed by carbamoyl-phosphate synthase large subunit: BBCT_0538; carbamoyl-phosphate synthase small subunit: BBCT_0537.
L-Glutamine => Carbamoyl phosphate. 2 ATP + L-Glutamine + HCO3- + H2O <=> 2 ADP + Orthophosphate + L-Glutamate + Carbamoyl phosphate (R00575, EC 6.3.5.5). Catalysed by carbamoyl-phosphate synthase large subunit: BBCT_0538; carbamoyl-phosphate synthase small subunit: BBCT_0537.
L-Glutamine => D-Glucosamine 6-phosphate. L-Glutamine + D-Fructose 6-phosphate <=> L-Glutamate + D-Glucosamine 6-phosphate (R00768, EC 2.6.1.16). Catalysed by glutamine---fructose-6-phosphate transaminase (isomerizing): BBCT_0455.
L-Glutamine => 5-Phosphoribosylamine. 5-Phosphoribosylamine + Diphosphate + L-Glutamate <=> L-Glutamine + 5-Phospho-alpha-D-ribose 1-diphosphate + H2O (R01072, EC 2.4.2.14). Catalysed by amidophosphoribosyltransferase: BBCT_0516.
L-Alanine <=> Pyruvate. L-Alanine + 2-Oxoglutarate <=> Pyruvate + L-Glutamate (R00258, EC 2.6.1.2). Catalysed by alanine-synthesizing transaminase: BBCT_0939, BBCT_1067.
L-Aspartate <=> Oxaloacetate. L-Aspartate + 2-Oxoglutarate <=> Oxaloacetate + L-Glutamate (R00355, EC 2.6.1.1). Catalysed by aspartate aminotransferase: BBCT_0228; aspartate aminotransferase: BBCT_0174.
L-Aspartate => Oxaloacetate. L-Aspartate + H2O + Oxygen <=> Oxaloacetate + Ammonia + Hydrogen peroxide (R00357, EC 1.4.3.16). Catalysed by L-aspartate oxidase: BBCT_1180.
L-Asparagine => L-Aspartate. L-Asparagine + H2O <=> L-Aspartate + Ammonia (R00485, EC 3.5.1.1). Catalysed by L-asparaginase: BBCT_0046; L-asparaginase / beta-aspartyl-peptidase: BBCT_1273.
L-Aspartate => N6-(1,2-Dicarboxyethyl)-AMP. GTP + IMP + L-Aspartate <=> GDP + Orthophosphate + N6-(1,2-Dicarboxyethyl)-AMP (R01135, EC 6.3.4.4). Catalysed by adenylosuccinate synthase: BBCT_0053.
N6-(1,2-Dicarboxyethyl)-AMP => Fumarate. N6-(1,2-Dicarboxyethyl)-AMP <=> Fumarate + AMP (R01083, EC 4.3.2.2). Catalysed by adenylosuccinate lyase: BBCT_0557.
L-Aspartate => N-Carbamoyl-L-aspartate. Carbamoyl phosphate + L-Aspartate <=> Orthophosphate + N-Carbamoyl-L-aspartate (R01397, EC 2.1.3.2). Catalysed by aspartate carbamoyltransferase catalytic subunit: BBCT_0862; aspartate carbamoyltransferase regulatory subunit: BBCT_0863.
L-Aspartate => N-(L-Arginino)succinate. ATP + L-Citrulline + L-Aspartate <=> AMP + Diphosphate + N-(L-Arginino)succinate (R01954, EC 6.3.4.5). Catalysed by argininosuccinate synthase: BBCT_1032.
N-(L-Arginino)succinate => Fumarate. N-(L-Arginino)succinate <=> Fumarate + L-Arginine (R01086, EC 4.3.2.1). Catalysed by argininosuccinate lyase: BBCT_1031.

[Compounds on the reference map, across all species]
Ammonia; Pyruvate; L-Glutamate; 2-Oxoglutarate; Oxaloacetate; L-Alanine; Succinate; L-Aspartate; L-Glutamine; Fumarate; L-Asparagine; Citrate; Carbamoyl phosphate; Succinate semialdehyde; 4-Aminobutanoate; D-Glucosamine 6-phosphate; D-Aspartate; N-Carbamoyl-L-aspartate; 2-Oxoglutaramate; N-Acetyl-L-aspartate; 2-Oxosuccinamate; 5-Phosphoribosylamine; N-(L-Arginino)succinate; N6-(1,2-Dicarboxyethyl)-AMP; (S)-1-Pyrroline-5-carboxylate; N-Acetylaspartylglutamate; beta-Citryl-L-glutamate; N-Acetylaspartylglutamylglutamate

[Related pathways]
Glycolysis / Gluconeogenesis; Citrate cycle (TCA cycle); Arginine biosynthesis; Purine metabolism; Pyrimidine metabolism; Glycine, serine and threonine metabolism; Monobactam biosynthesis; Lysine biosynthesis; Arginine and proline metabolism; Histidine metabolism; Cyanoamino acid metabolism; D-Amino acid metabolism; Glutathione metabolism; Amino sugar and nucleotide sugar metabolism; Pyruvate metabolism; Glyoxylate and dicarboxylate metabolism; Butanoate metabolism; C5-Branched dibasic acid metabolism; Nicotinate and nicotinamide metabolism; Pantothenate and CoA biosynthesis; Nitrogen metabolism
